# Biosynthesis of cofactors - Campylobacter fetus subsp. testudinum pet-3
KEGG pathway cfp01240
Organism: Campylobacter fetus subsp. testudinum pet-3 (Prokaryotes > Bacteria > Campylobacterota > Campylobacter)
The steps and any description are KEGG's general ones. This genome's genes are matched to them by orthology.
Class: Pathway map

[Heme biosynthesis, plants and bacteria, glutamate => heme (module M00121, complete in this genome)]
1. L-Glutamate => L-Glutamyl-tRNA(Glu). tRNA(Glu) + L-Glutamate + ATP <=> L-Glutamyl-tRNA(Glu) + Diphosphate + AMP (R05578, EC 6.1.1.17, 6.1.1.24). Catalysed by glutamyl-tRNA synthetase: CR44_07705; nondiscriminating glutamyl-tRNA synthetase: CR44_00565.
2. L-Glutamyl-tRNA(Glu) => (S)-4-Amino-5-oxopentanoate. L-Glutamyl-tRNA(Glu) + NADPH + H+ <=> (S)-4-Amino-5-oxopentanoate + tRNA(Glu) + NADP+ (R04109, EC 1.2.1.70). Catalysed by glutamyl-tRNA reductase: CR44_03455.
3. (S)-4-Amino-5-oxopentanoate => 5-Aminolevulinate. 5-Aminolevulinate <=> (S)-4-Amino-5-oxopentanoate (R02272, EC 5.4.3.8). Catalysed by glutamate-1-semialdehyde 2,1-aminomutase: CR44_05865.
4. 5-Aminolevulinate => Porphobilinogen. 2 5-Aminolevulinate <=> Porphobilinogen + 2 H2O (R00036, EC 4.2.1.24). Catalysed by porphobilinogen synthase: CR44_07775.
5. Porphobilinogen => Hydroxymethylbilane. 4 Porphobilinogen + H2O <=> Hydroxymethylbilane + 4 Ammonia (R00084, EC 2.5.1.61). Catalysed by hydroxymethylbilane synthase: hemC (CR44_03470).
6. Hydroxymethylbilane => Uroporphyrinogen III. Hydroxymethylbilane <=> Uroporphyrinogen III + H2O (R03165, EC 4.2.1.75). Catalysed by uroporphyrinogen-III synthase: CR44_06255.
7. Uroporphyrinogen III => Coproporphyrinogen III. Uroporphyrinogen III <=> Coproporphyrinogen III + 4 CO2 (R03197, EC 4.1.1.37). Catalysed by uroporphyrinogen decarboxylase: CR44_07195.
8. Coproporphyrinogen III => Protoporphyrinogen IX. Coproporphyrinogen III + 2 S-Adenosyl-L-methionine <=> Protoporphyrinogen IX + 2 CO2 + 2 L-Methionine + 2 5'-Deoxyadenosine (R06895, EC 1.3.98.3). Catalysed by oxygen-independent coproporphyrinogen III oxidase: CR44_07760.
9. Protoporphyrinogen IX => Protoporphyrin. Protoporphyrinogen IX + 3 Acceptor <=> Protoporphyrin + 3 Reduced acceptor (R12605, EC 1.3.99.-). Catalysed by protoporphyrinogen IX oxidase: CR44_08425.
10. Protoporphyrin => Heme. Protoporphyrin + Fe2+ <=> Heme + 2 H+ (R00310, EC 4.98.1.1). Catalysed by protoporphyrin/coproporphyrin ferrochelatase: CR44_03520.

[Pimeloyl-ACP biosynthesis, BioC-BioH pathway, malonyl-ACP => pimeloyl-ACP (module M00572, complete in this genome)]
1. Malonyl-[acyl-carrier protein] => Malonyl-[acp] methyl ester. S-Adenosyl-L-methionine + Malonyl-[acyl-carrier protein] <=> S-Adenosyl-L-homocysteine + Malonyl-[acp] methyl ester (R09543, EC 2.1.1.197). Catalysed by malonyl-CoA O-methyltransferase: CR44_00460.
2. Malonyl-[acp] methyl ester => 3-Ketoglutaryl-[acp] methyl ester. Malonyl-[acp] methyl ester + Malonyl-[acyl-carrier protein] <=> 3-Ketoglutaryl-[acp] methyl ester + CO2 + Acyl-carrier protein (R10115, EC 2.3.1.179). Catalysed by 3-oxoacyl-[acyl-carrier-protein] synthase II: CR44_06715.
3. 3-Ketoglutaryl-[acp] methyl ester => 3-Hydroxyglutaryl-[acp] methyl ester. 3-Ketoglutaryl-[acp] methyl ester + NADPH + H+ <=> 3-Hydroxyglutaryl-[acp] methyl ester + NADP+ (R10116, EC 1.1.1.100). Catalysed by 3-oxoacyl-[acyl-carrier protein] reductase: CR44_06705.
4. 3-Hydroxyglutaryl-[acp] methyl ester => Enoylglutaryl-[acp] methyl ester. 3-Hydroxyglutaryl-[acp] methyl ester <=> Enoylglutaryl-[acp] methyl ester + H2O (R10117, EC 4.2.1.59). Catalysed by 3-hydroxyacyl-[acyl-carrier-protein] dehydratase: CR44_01615.
5. Enoylglutaryl-[acp] methyl ester => Glutaryl-[acp] methyl ester. Enoylglutaryl-[acp] methyl ester + NADPH + H+ <=> Glutaryl-[acp] methyl ester + NADP+ (R10118, EC 1.3.1.10). Catalysed by enoyl-[acyl-carrier protein] reductase I: CR44_07035.
6. Glutaryl-[acp] methyl ester => 3-Ketopimeloyl-[acp] methyl ester. Glutaryl-[acp] methyl ester + Malonyl-[acyl-carrier protein] <=> 3-Ketopimeloyl-[acp] methyl ester + CO2 + Acyl-carrier protein (R10119, EC 2.3.1.179). Catalysed by 3-oxoacyl-[acyl-carrier-protein] synthase II: CR44_06715.
7. 3-Ketopimeloyl-[acp] methyl ester => 3-Hydroxypimeloyl-[acp] methyl ester. 3-Ketopimeloyl-[acp] methyl ester + NADPH + H+ <=> 3-Hydroxypimeloyl-[acp] methyl ester + NADP+ (R10120, EC 1.1.1.100). Catalysed by 3-oxoacyl-[acyl-carrier protein] reductase: CR44_06705.
8. 3-Hydroxypimeloyl-[acp] methyl ester => Enoylpimeloyl-[acp] methyl ester. 3-Hydroxypimeloyl-[acp] methyl ester <=> Enoylpimeloyl-[acp] methyl ester + H2O (R10121, EC 4.2.1.59). Catalysed by 3-hydroxyacyl-[acyl-carrier-protein] dehydratase: CR44_01615.
9. Enoylpimeloyl-[acp] methyl ester => Pimeloyl-[acyl-carrier protein] methyl ester. Enoylpimeloyl-[acp] methyl ester + NADPH + H+ <=> Pimeloyl-[acyl-carrier protein] methyl ester + NADP+ (R10122, EC 1.3.1.10). Catalysed by enoyl-[acyl-carrier protein] reductase I: CR44_07035.
10. Pimeloyl-[acyl-carrier protein] methyl ester => Pimeloyl-[acyl-carrier protein]. Pimeloyl-[acyl-carrier protein] methyl ester + H2O <=> Pimeloyl-[acyl-carrier protein] + Methanol (R09725, EC 3.1.1.85). Catalysed by pimeloyl-[acyl-carrier protein] methyl ester esterase: CR44_00465.

[Pyrimidine ribonucleotide biosynthesis, UMP => UDP/UTP,CDP/CTP (module M00052, complete in this genome)]
1. UMP <=> UDP. ATP + UMP <=> ADP + UDP (R00158, EC 2.7.4.22). Catalysed by uridylate kinase: CR44_06025.
2. UDP <=> UTP. ATP + UDP <=> ADP + UTP (R00156, EC 2.7.4.6). Catalysed by nucleoside-diphosphate kinase: CR44_01210.
3. UTP => CTP. ATP + UTP + Ammonia <=> ADP + Orthophosphate + CTP (R00571, EC 6.3.4.2). Catalysed by CTP synthase: CR44_08625. Alternatively: ATP + UTP + L-Glutamine + H2O <=> ADP + Orthophosphate + CTP + L-Glutamate (R00573, EC 6.3.4.2). Catalysed by CTP synthase: CR44_08625.
4. CTP <=> CDP. ATP + CDP <=> ADP + CTP (R00570, EC 2.7.4.6). Catalysed by nucleoside-diphosphate kinase: CR44_01210.

[Coenzyme A biosynthesis, pantothenate => CoA (module M00120, complete in this genome)]
1. Pantothenate => D-4'-Phosphopantothenate. ATP + Pantothenate <=> ADP + D-4'-Phosphopantothenate (R03018, EC 2.7.1.33). Catalysed by type III pantothenate kinase: CR44_05735.
2. D-4'-Phosphopantothenate => (R)-4'-Phosphopantothenoyl-L-cysteine. CTP + D-4'-Phosphopantothenate + L-Cysteine <=> CMP + Diphosphate + (R)-4'-Phosphopantothenoyl-L-cysteine (R04231, EC 6.3.2.5). Catalysed by phosphopantothenoylcysteine decarboxylase / phosphopantothenate---cysteine ligase: CR44_03770.
3. (R)-4'-Phosphopantothenoyl-L-cysteine => Pantetheine 4'-phosphate. (R)-4'-Phosphopantothenoyl-L-cysteine <=> Pantetheine 4'-phosphate + CO2 (R03269, EC 4.1.1.36). Catalysed by phosphopantothenoylcysteine decarboxylase / phosphopantothenate---cysteine ligase: CR44_03770.
4. Pantetheine 4'-phosphate => Dephospho-CoA. ATP + Pantetheine 4'-phosphate <=> Diphosphate + Dephospho-CoA (R03035, EC 2.7.7.3). Catalysed by pantetheine-phosphate adenylyltransferase: CR44_04515.
5. Dephospho-CoA => CoA. ATP + Dephospho-CoA <=> ADP + CoA (R00130, EC 2.7.1.24). Catalysed by dephospho-CoA kinase: CR44_08705.

[Biotin biosynthesis, pimeloyl-ACP/CoA => biotin (module M00123, complete in this genome)]
1. Pimeloyl-[acyl-carrier protein] => 8-Amino-7-oxononanoate. Pimeloyl-[acyl-carrier protein] + L-Alanine <=> 8-Amino-7-oxononanoate + Acyl-carrier protein + CO2 (R10124, EC 2.3.1.47). Catalysed by 8-amino-7-oxononanoate synthase: CR44_00470.
2. New starting compound: Pimeloyl-CoA => 8-Amino-7-oxononanoate. Pimeloyl-CoA + L-Alanine <=> 8-Amino-7-oxononanoate + CoA + CO2 (R03210, EC 2.3.1.47). Catalysed by 8-amino-7-oxononanoate synthase: CR44_00470.
3. 8-Amino-7-oxononanoate => 7,8-Diaminononanoate. S-Adenosyl-L-methionine + 8-Amino-7-oxononanoate <=> S-Adenosyl-4-methylthio-2-oxobutanoate + 7,8-Diaminononanoate (R03231, EC 2.6.1.62). Catalysed by adenosylmethionine---8-amino-7-oxononanoate aminotransferase: CR44_02625.
4. 7,8-Diaminononanoate => Dethiobiotin. ATP + 7,8-Diaminononanoate + CO2 <=> ADP + Orthophosphate + Dethiobiotin (R03182, EC 6.3.3.3). Catalysed by dethiobiotin synthetase: CR44_00455.
5. Dethiobiotin => Biotin. Dethiobiotin + Sulfur donor + 2 S-Adenosyl-L-methionine + 2 e- + 2 H+ <=> Biotin + 2 L-Methionine + 2 5'-Deoxyadenosine (R01078, EC 2.8.1.6). Catalysed by biotin synthase: CR44_00940.

[Molybdenum cofactor biosynthesis, GTP => molybdenum cofactor (module M00880, complete in this genome)]
1. GTP => (8S)-3',8-Cyclo-7,8-dihydroguanosine 5'-triphosphate. GTP + S-Adenosyl-L-methionine + Reduced acceptor <=> (8S)-3',8-Cyclo-7,8-dihydroguanosine 5'-triphosphate + 5'-Deoxyadenosine + L-Methionine + Acceptor (R09394, EC 4.1.99.22). Catalysed by GTP 3',8-cyclase: CR44_01150.
2. (8S)-3',8-Cyclo-7,8-dihydroguanosine 5'-triphosphate => Precursor Z. (8S)-3',8-Cyclo-7,8-dihydroguanosine 5'-triphosphate + H2O <=> Precursor Z + Diphosphate (R11372, EC 4.6.1.17). Catalysed by cyclic pyranopterin monophosphate synthase: CR44_00750.
3. Precursor Z => Molybdopterin. Precursor Z + 2 Thiocarboxy-[sulfur-carrier protein] <=> Molybdopterin + 2 Sulfur-carrier protein (R09395, EC 2.8.1.12). Catalysed by molybdopterin synthase catalytic subunit: CR44_01020.
4. Molybdopterin => Adenylated molybdopterin. ATP + Molybdopterin <=> Diphosphate + Adenylated molybdopterin (R09726, EC 2.7.7.75). Catalysed by molybdopterin adenylyltransferase: CR44_04345.
5. Adenylated molybdopterin => Molybdoenzyme molybdenum cofactor. Adenylated molybdopterin + Molybdate <=> Molybdoenzyme molybdenum cofactor + AMP + H2O (R09735, EC 2.10.1.1). Catalysed by molybdopterin molybdotransferase: CR44_01005, CR44_04500.

[Menaquinone biosynthesis, modified futalosine pathway (module M00931, complete in this genome)]
1. Chorismate => 3-[(1-Carboxyvinyl)oxy]benzoate. Chorismate <=> 3-[(1-Carboxyvinyl)oxy]benzoate + H2O (R10666, EC 4.2.1.151). Catalysed by chorismate dehydratase: CR44_07685.
2. 3-[(1-Carboxyvinyl)oxy]benzoate => 6-Amino-6-deoxyfutalosine. S-Adenosyl-L-methionine + 3-[(1-Carboxyvinyl)oxy]benzoate + H2O <=> 6-Amino-6-deoxyfutalosine + L-Methionine + HCO3- (R10667, EC 2.5.1.120). Catalysed by aminodeoxyfutalosine synthase: CR44_02995.
3. 6-Amino-6-deoxyfutalosine => Dehypoxanthine futalosine. 6-Amino-6-deoxyfutalosine + H2O <=> Dehypoxanthine futalosine + Adenine (R10668, EC 3.2.2.30). Catalysed by adenosylhomocysteine/aminodeoxyfutalosine nucleosidase: CR44_07475.
4. Dehypoxanthine futalosine => Cyclic dehypoxanthine futalosine. Dehypoxanthine futalosine + S-Adenosyl-L-methionine <=> Cyclic dehypoxanthine futalosine + 5'-Deoxyadenosine + L-Methionine (R08588, EC 1.21.98.1). Catalysed by cyclic dehypoxanthinyl futalosine synthase: CR44_04045.
5. Cyclic dehypoxanthine futalosine => 1,4-Dihydroxy-6-naphthoate. Cyclic dehypoxanthine futalosine <=> 1,4-Dihydroxy-6-naphthoate + Glycerone (R08589, EC 4.1.99.29). Catalysed by 5,8-dihydroxy-2-naphthoate synthase: CR44_01070.

[Adenine ribonucleotide biosynthesis, IMP => ADP,ATP (module M00049, complete in this genome)]
1. IMP => N6-(1,2-Dicarboxyethyl)-AMP. GTP + IMP + L-Aspartate <=> GDP + Orthophosphate + N6-(1,2-Dicarboxyethyl)-AMP (R01135, EC 6.3.4.4). Catalysed by adenylosuccinate synthase: CR44_01905.
2. N6-(1,2-Dicarboxyethyl)-AMP => AMP. N6-(1,2-Dicarboxyethyl)-AMP <=> Fumarate + AMP (R01083, EC 4.3.2.2). Catalysed by adenylosuccinate lyase: CR44_08930.
3. AMP => ADP. ATP + AMP <=> 2 ADP (R00127, EC 2.7.4.3). Catalysed by adenylate kinase: CR44_05975.
4. ADP => ATP. ATP + NDP <=> ADP + Nucleoside triphosphate (R00331, EC 2.7.4.6). Catalysed by nucleoside-diphosphate kinase: CR44_01210.

[Riboflavin biosynthesis, plants and bacteria, GTP => riboflavin/FMN/FAD (module M00125, partly present)]
1. GTP => 2,5-Diamino-6-(5-phospho-D-ribosylamino)pyrimidin-4(3H)-one. GTP + 4 H2O <=> Formate + 2,5-Diamino-6-(5-phospho-D-ribosylamino)pyrimidin-4(3H)-one + 2 Orthophosphate (R00425, EC 3.5.4.25). Catalysed by GTP cyclohydrolase II: CR44_07780; 3,4-dihydroxy 2-butanone 4-phosphate synthase / GTP cyclohydrolase II: CR44_04975.
2. 2,5-Diamino-6-(5-phospho-D-ribosylamino)pyrimidin-4(3H)-one => 5-Amino-6-(5'-phosphoribosylamino)uracil. 2,5-Diamino-6-(5-phospho-D-ribosylamino)pyrimidin-4(3H)-one + H2O <=> 5-Amino-6-(5'-phosphoribosylamino)uracil + Ammonia (R03459, EC 3.5.4.26). Catalysed by diaminohydroxyphosphoribosylaminopyrimidine deaminase / 5-amino-6-(5-phosphoribosylamino)uracil reductase: CR44_07345.
3. 5-Amino-6-(5'-phosphoribosylamino)uracil => 5-Amino-6-(5'-phospho-D-ribitylamino)uracil. 5-Amino-6-(5'-phospho-D-ribitylamino)uracil + NADP+ <=> 5-Amino-6-(5'-phosphoribosylamino)uracil + NADPH + H+ (R03458, EC 1.1.1.193). Catalysed by diaminohydroxyphosphoribosylaminopyrimidine deaminase / 5-amino-6-(5-phosphoribosylamino)uracil reductase: CR44_07345.
4. 5-Amino-6-(5'-phospho-D-ribitylamino)uracil => 5-Amino-6-(1-D-ribitylamino)uracil. Reaction R07280. No gene is listed for this step.
5. New starting compound: D-Ribulose 5-phosphate => L-3,4-Dihydroxybutan-2-one 4-phosphate. D-Ribulose 5-phosphate <=> L-3,4-Dihydroxybutan-2-one 4-phosphate + Formate (R07281, EC 4.1.99.12). Catalysed by 3,4-dihydroxy 2-butanone 4-phosphate synthase / GTP cyclohydrolase II: CR44_04975.
6. 5-Amino-6-(1-D-ribitylamino)uracil + L-3,4-Dihydroxybutan-2-one 4-phosphate => 6,7-Dimethyl-8-(D-ribityl)lumazine. 5-Amino-6-(1-D-ribitylamino)uracil + L-3,4-Dihydroxybutan-2-one 4-phosphate <=> 6,7-Dimethyl-8-(D-ribityl)lumazine + 2 H2O + Orthophosphate (R04457, EC 2.5.1.78). Catalysed by 6,7-dimethyl-8-ribityllumazine synthase: ribH (CR44_06575).
7. 6,7-Dimethyl-8-(D-ribityl)lumazine => Riboflavin. 2 6,7-Dimethyl-8-(D-ribityl)lumazine <=> Riboflavin + 5-Amino-6-(1-D-ribitylamino)uracil (R00066, EC 2.5.1.9). Catalysed by riboflavin synthase: CR44_07130.
8. Riboflavin => FMN. ATP + Riboflavin <=> ADP + FMN (R00549, EC 2.7.1.26). Catalysed by riboflavin kinase / FMN adenylyltransferase: CR44_05530.
9. FMN => FAD. ATP + FMN <=> Diphosphate + FAD (R00161, EC 2.7.7.2). Catalysed by riboflavin kinase / FMN adenylyltransferase: CR44_05530.

[Thiamine biosynthesis, prokaryotes, AIR (+ DXP/tyrosine) => TMP/TPP (module M00127, partly present)]
1. Sulfur-carrier protein => Adenylyl-[sulfur-carrier protein]. Sulfur-carrier protein + ATP <=> Adenylyl-[sulfur-carrier protein] + Diphosphate (R07459, EC 2.7.7.73). Catalysed by sulfur carrier protein ThiS adenylyltransferase: CR44_00410.
2. Adenylyl-[sulfur-carrier protein] => Thiocarboxy-[sulfur-carrier protein]. Reaction R07461. No gene is listed for this step.
3. New starting compound: L-Tyrosine => Iminoglycine. L-Tyrosine + S-Adenosyl-L-methionine + Reduced acceptor <=> Iminoglycine + 4-Cresol + 5'-Deoxyadenosine + L-Methionine + Acceptor (R10246, EC 4.1.99.19). Catalysed by 2-iminoacetate synthase: CR44_00420.
4. 1-Deoxy-D-xylulose 5-phosphate + Iminoglycine + Thiocarboxy-[sulfur-carrier protein] => 2-[(2R,5Z)-2-Carboxy-4-methylthiazol-5(2H)-ylidene]ethyl phosphate. 1-Deoxy-D-xylulose 5-phosphate + Iminoglycine + Thiocarboxy-[sulfur-carrier protein] <=> 2-[(2R,5Z)-2-Carboxy-4-methylthiazol-5(2H)-ylidene]ethyl phosphate + Sulfur-carrier protein + 2 H2O (R10247, EC 2.8.1.10). Catalysed by thiazole synthase: CR44_00415.
5. 2-[(2R,5Z)-2-Carboxy-4-methylthiazol-5(2H)-ylidene]ethyl phosphate => 2-(2-Carboxy-4-methylthiazol-5-yl)ethyl phosphate. Reaction R09977. No gene is listed for this step.
6. New starting compound: Aminoimidazole ribotide => 4-Amino-2-methyl-5-(phosphooxymethyl)pyrimidine. Aminoimidazole ribotide + S-Adenosyl-L-methionine <=> 4-Amino-2-methyl-5-(phosphooxymethyl)pyrimidine + 5'-Deoxyadenosine + L-Methionine + Formate + CO (R03472, EC 4.1.99.17). Catalysed by phosphomethylpyrimidine synthase: CR44_02110.
7. 4-Amino-2-methyl-5-(phosphooxymethyl)pyrimidine => 4-Amino-5-hydroxymethyl-2-methylpyrimidine diphosphate. ATP + 4-Amino-2-methyl-5-(phosphooxymethyl)pyrimidine <=> ADP + 4-Amino-5-hydroxymethyl-2-methylpyrimidine diphosphate (R04509, EC 2.7.4.7). Catalysed by hydroxymethylpyrimidine/phosphomethylpyrimidine kinase: CR44_04875.
8. 4-Amino-5-hydroxymethyl-2-methylpyrimidine diphosphate + 2-(2-Carboxy-4-methylthiazol-5-yl)ethyl phosphate => Thiamin monophosphate. 4-Amino-5-hydroxymethyl-2-methylpyrimidine diphosphate + 2-(2-Carboxy-4-methylthiazol-5-yl)ethyl phosphate <=> Thiamin monophosphate + Diphosphate + CO2 (R10712, EC 2.5.1.3). Catalysed by thiamine-phosphate pyrophosphorylase: CR44_03880, CR44_06110.
9. Thiamin monophosphate => Thiamin diphosphate. ATP + Thiamin monophosphate <=> ADP + Thiamin diphosphate (R00617, EC 2.7.4.16). Catalysed by thiamine-monophosphate kinase: CR44_00480.

[De novo pyrimidine biosynthesis, glutamine (+ PRPP) => UMP (module M00051, partly present)]
1. L-Glutamine => Carbamoyl phosphate. 2 ATP + L-Glutamine + HCO3- + H2O <=> 2 ADP + Orthophosphate + L-Glutamate + Carbamoyl phosphate (R00575, EC 6.3.5.5). Catalysed by carbamoyl-phosphate synthase large subunit: carB (CR44_01640); carbamoyl-phosphate synthase small subunit: CR44_01925.
2. Carbamoyl phosphate => N-Carbamoyl-L-aspartate. Carbamoyl phosphate + L-Aspartate <=> Orthophosphate + N-Carbamoyl-L-aspartate (R01397, EC 2.1.3.2). Catalysed by aspartate carbamoyltransferase catalytic subunit: CR44_07285.
3. N-Carbamoyl-L-aspartate => (S)-Dihydroorotate. (S)-Dihydroorotate + H2O <=> N-Carbamoyl-L-aspartate (R01993, EC 3.5.2.3). Catalysed by dihydroorotase: CR44_07290.
4. (S)-Dihydroorotate => Orotate. (S)-Dihydroorotate + Quinone <=> Orotate + Hydroquinone (R01868, EC 1.3.5.2). Catalysed by dihydroorotate dehydrogenase: CR44_03945.
5. Orotate + 5-Phospho-alpha-D-ribose 1-diphosphate => Orotidine 5'-phosphate. Orotidine 5'-phosphate + Diphosphate <=> Orotate + 5-Phospho-alpha-D-ribose 1-diphosphate (R01870, EC 2.4.2.10). Catalysed by orotate phosphoribosyltransferase: CR44_08745.
6. Orotidine 5'-phosphate => UMP. Orotidine 5'-phosphate <=> UMP + CO2 (R00965, EC 4.1.1.23). Catalysed by orotidine-5'-phosphate decarboxylase: CR44_06565.

[NAD biosynthesis, aspartate => quinolinate => NAD (module M00115, partly present)]
1. L-Aspartate => Iminoaspartate. Reaction R00481 or R07410 or R07407. No gene is listed for this step.
2. Iminoaspartate => Quinolinate. Quinolinate + 2 H2O + Orthophosphate <=> Iminoaspartate + Glycerone phosphate (R04292, EC 2.5.1.72). Catalysed by quinolinate synthase: CR44_03795.
3. Quinolinate => Nicotinate D-ribonucleotide. Nicotinate D-ribonucleotide + Diphosphate + CO2 <=> Quinolinate + 5-Phospho-alpha-D-ribose 1-diphosphate (R03348, EC 2.4.2.19). Catalysed by nicotinate-nucleotide pyrophosphorylase (carboxylating): CR44_04145.
4. Nicotinate D-ribonucleotide => Deamino-NAD+. ATP + Nicotinate D-ribonucleotide <=> Diphosphate + Deamino-NAD+ (R03005, EC 2.7.7.18). Catalysed by nicotinate-nucleotide adenylyltransferase: CR44_07055.
5. Deamino-NAD+ => NAD+. ATP + Deamino-NAD+ + Ammonia <=> AMP + Diphosphate + NAD+ (R00189, EC 6.3.1.5). Catalysed by NAD+ synthase: CR44_05380.

[Pantothenate biosynthesis, valine/L-aspartate => pantothenate (module M00119, partly present)]
1. L-Valine <=> 3-Methyl-2-oxobutanoic acid. L-Valine + 2-Oxoglutarate <=> 3-Methyl-2-oxobutanoic acid + L-Glutamate (R01214, EC 2.6.1.42). Catalysed by branched-chain amino acid aminotransferase: CR44_01560.
2. 3-Methyl-2-oxobutanoic acid => 2-Dehydropantoate. 5,10-Methylenetetrahydrofolate + 3-Methyl-2-oxobutanoic acid + H2O <=> Tetrahydrofolate + 2-Dehydropantoate (R01226, EC 2.1.2.11). Catalysed by 3-methyl-2-oxobutanoate hydroxymethyltransferase: CR44_02395.
3. 2-Dehydropantoate => (R)-Pantoate. Reaction R02472. No gene is listed for this step.
4. New starting compound: L-Aspartate => beta-Alanine. L-Aspartate <=> beta-Alanine + CO2 (R00489, EC 4.1.1.11). Catalysed by aspartate 1-decarboxylase: CR44_00335.
5. (R)-Pantoate + beta-Alanine => Pantothenate. ATP + (R)-Pantoate + beta-Alanine <=> AMP + Diphosphate + Pantothenate (R02473, EC 6.3.2.1). Catalysed by pantoate--beta-alanine ligase: CR44_06745.

[Pyridoxal phosphate biosynthesis, erythrose-4P => pyridoxal-P (module M00124, partly present)]
1. D-Erythrose 4-phosphate <=> 4-Phospho-D-erythronate. Reaction R01825. No gene is listed for this step.
2. 4-Phospho-D-erythronate <=> 2-Oxo-3-hydroxy-4-phosphobutanoate. Reaction R04210. No gene is listed for this step.
3. 2-Oxo-3-hydroxy-4-phosphobutanoate <=> O-Phospho-4-hydroxy-L-threonine. O-Phospho-4-hydroxy-L-threonine + 2-Oxoglutarate <=> 2-Oxo-3-hydroxy-4-phosphobutanoate + L-Glutamate (R05085, EC 2.6.1.52). Catalysed by phosphoserine aminotransferase: CR44_01315.
4. O-Phospho-4-hydroxy-L-threonine => 2-Amino-3-oxo-4-phosphonooxybutyrate. O-Phospho-4-hydroxy-L-threonine + NAD+ <=> 2-Amino-3-oxo-4-phosphonooxybutyrate + NADH + H+ (R05681, EC 1.1.1.262). Catalysed by 4-hydroxythreonine-4-phosphate dehydrogenase: pdxA (CR44_03420).
5. 2-Amino-3-oxo-4-phosphonooxybutyrate => 3-Amino-2-oxopropyl phosphate. 2-Amino-3-oxo-4-phosphonooxybutyrate <=> 3-Amino-2-oxopropyl phosphate + CO2 (R07406, EC 1.1.1.262). Catalysed by 4-hydroxythreonine-4-phosphate dehydrogenase: pdxA.
6. 3-Amino-2-oxopropyl phosphate => Pyridoxine phosphate. 3-Amino-2-oxopropyl phosphate + 1-Deoxy-D-xylulose 5-phosphate <=> Pyridoxine phosphate + Orthophosphate + 2 H2O (R05838, EC 2.6.99.2). Catalysed by pyridoxine 5-phosphate synthase: CR44_03415.
7. Pyridoxine phosphate => Pyridoxal phosphate. Reaction R00278. No gene is listed for this step.

[C1-unit interconversion, prokaryotes (module M00140, partly present)]
1. Tetrahydrofolate => 5,10-Methylenetetrahydrofolate. 5,10-Methylenetetrahydrofolate + Glycine + H2O <=> Tetrahydrofolate + L-Serine (R00945, EC 2.1.2.1). Catalysed by glycine hydroxymethyltransferase: glyA (CR44_05690).
2. 5,10-Methylenetetrahydrofolate <=> 5,10-Methenyltetrahydrofolate. 5,10-Methylenetetrahydrofolate + NADP+ <=> 5,10-Methenyltetrahydrofolate + NADPH (R01220, EC 1.5.1.5). Catalysed by methylenetetrahydrofolate dehydrogenase (NADP+) / methenyltetrahydrofolate cyclohydrolase: CR44_05855.
3. 5,10-Methenyltetrahydrofolate <=> 10-Formyltetrahydrofolate. 5,10-Methenyltetrahydrofolate + H2O <=> 10-Formyltetrahydrofolate + H+ (R01655, EC 3.5.4.9). Catalysed by methylenetetrahydrofolate dehydrogenase (NADP+) / methenyltetrahydrofolate cyclohydrolase: CR44_05855.
4. 10-Formyltetrahydrofolate => Tetrahydrofolate. Reaction R00943. No gene is listed for this step.

[Further reactions]
  Demethylmenaquinol => Menaquinol. Demethylmenaquinol + S-Adenosyl-L-methionine <=> Menaquinol + S-Adenosyl-L-homocysteine (R09736, EC 2.1.1.163). Catalysed by demethylmenaquinone methyltransferase / 2-methoxy-6-polyprenyl-1,4-benzoquinol methylase: CR44_01325.
  4-Hydroxybenzoate + all-trans-Polyprenyl diphosphate => 4-Hydroxy-3-polyprenylbenzoate. all-trans-Polyprenyl diphosphate + 4-Hydroxybenzoate <=> 4-Hydroxy-3-polyprenylbenzoate + Diphosphate (R05000, EC 2.5.1.39). Catalysed by 4-hydroxybenzoate polyprenyltransferase: ubiA (CR44_01135).
  4-Hydroxy-3-polyprenylbenzoate => 2-Polyprenylphenol. 2-Polyprenylphenol + CO2 <=> 4-Hydroxy-3-polyprenylbenzoate (R04985, EC 4.1.1.98). Catalysed by 4-hydroxy-3-polyprenylbenzoate decarboxylase: CR44_03025; flavin prenyltransferase: CR44_08200.
  2-Methoxy-6-all-trans-polyprenyl-1,4-benzoquinol => 5-Methoxy-2-methyl-3-(all-trans-polyprenyl)benzene-1,4-diol. S-Adenosyl-L-methionine + 2-Methoxy-6-all-trans-polyprenyl-1,4-benzoquinol <=> S-Adenosyl-L-homocysteine + 5-Methoxy-2-methyl-3-(all-trans-polyprenyl)benzene-1,4-diol (R09737, EC 2.1.1.201). Catalysed by demethylmenaquinone methyltransferase / 2-methoxy-6-polyprenyl-1,4-benzoquinol methylase: CR44_01325.
  Coproporphyrin III => Fe-coproporphyrin III. Fe-coproporphyrin III + 2 H+ <=> Coproporphyrin III + Fe2+ (R11329, EC 4.99.1.9). Catalysed by protoporphyrin/coproporphyrin ferrochelatase: CR44_03520.
  7,8-Dihydroneopterin => 6-(Hydroxymethyl)-7,8-dihydropterin. 7,8-Dihydroneopterin <=> Glycolaldehyde + 6-(Hydroxymethyl)-7,8-dihydropterin (R03504, EC 4.1.2.25). Catalysed by 7,8-dihydroneopterin aldolase/epimerase/oxygenase: CR44_01250.
  6-(Hydroxymethyl)-7,8-dihydropterin => Dihydropteroate. 6-(Hydroxymethyl)-7,8-dihydropterin + 4-Aminobenzoate <=> Dihydropteroate + H2O (R03066, EC 2.5.1.15). Catalysed by dihydropteroate synthase: CR44_05545.
  6-Hydroxymethyl-7,8-dihydropterin diphosphate => Dihydropteroate. 6-Hydroxymethyl-7,8-dihydropterin diphosphate + 4-Aminobenzoate <=> Diphosphate + Dihydropteroate (R03067, EC 2.5.1.15). Catalysed by dihydropteroate synthase: CR44_05545.
  Dihydropteroate => Dihydrofolate. ATP + Dihydropteroate + L-Glutamate <=> ADP + Orthophosphate + Dihydrofolate (R02237, EC 6.3.2.12, 6.3.2.17). Catalysed by dihydrofolate synthase / folylpolyglutamate synthase: CR44_03685.
  D-Glucose 1-phosphate => UDP-glucose. UTP + D-Glucose 1-phosphate <=> Diphosphate + UDP-glucose (R00289, EC 2.7.7.9). Catalysed by UTP--glucose-1-phosphate uridylyltransferase: CR44_00430.
  UDP-glucose => UDP-glucuronate. UDP-glucose + H2O + 2 NAD+ <=> UDP-glucuronate + 2 NADH + 2 H+ (R00286, EC 1.1.1.22). Catalysed by UDPglucose 6-dehydrogenase: CR44_06835.
  6-Amino-6-deoxyfutalosine => Futalosine. 6-Amino-6-deoxyfutalosine + H2O <=> Futalosine + Ammonia (R10695, EC 3.5.4.40). Catalysed by aminodeoxyfutalosine deaminase: CR44_07420.
  8-Amino-7-(carboxyamino)nonanoate => Dethiobiotin. 8-Amino-7-(carboxyamino)nonanoate + ATP <=> Dethiobiotin + ADP + Orthophosphate (R12934, EC 6.3.3.3). Catalysed by dethiobiotin synthetase: CR44_00455.
  Chorismate => 4-Amino-4-deoxychorismate. Chorismate + L-Glutamine <=> 4-Amino-4-deoxychorismate + L-Glutamate (R01716, EC 2.6.1.85). Catalysed by para-aminobenzoate synthetase component I: CR44_05485.
  4-Amino-4-deoxychorismate => 4-Aminobenzoate. 4-Amino-4-deoxychorismate <=> 4-Aminobenzoate + Pyruvate (R05553, EC 4.1.3.38). Catalysed by 4-amino-4-deoxychorismate lyase: CR44_05490.
  GTP => 7,8-Dihydroneopterin 3'-triphosphate. GTP + H2O <=> 7,8-Dihydroneopterin 3'-triphosphate + Formate (R00424, EC 3.5.4.16). Catalysed by GTP cyclohydrolase IA: CR44_08360; GTP cyclohydrolase I: CR44_05205.
  7,8-Dihydroneopterin 3'-triphosphate => 6-Pyruvoyltetrahydropterin. 7,8-Dihydroneopterin 3'-triphosphate <=> 6-Pyruvoyltetrahydropterin + Triphosphate (R04286, EC 4.2.3.12). Catalysed by 6-pyruvoyltetrahydropterin/6-carboxytetrahydropterin synthase: CR44_01165.
  4-Methyl-5-(2-phosphooxyethyl)thiazole + 4-Amino-5-hydroxymethyl-2-methylpyrimidine diphosphate => Thiamin monophosphate. 4-Amino-5-hydroxymethyl-2-methylpyrimidine diphosphate + 4-Methyl-5-(2-phosphooxyethyl)thiazole <=> Diphosphate + Thiamin monophosphate (R03223, EC 2.5.1.3). Catalysed by thiamine-phosphate pyrophosphorylase: CR44_03880, CR44_06110.
  NAD+ => NADP+. ATP + NAD+ <=> ADP + NADP+ (R00104, EC 2.7.1.23). Catalysed by NAD+ kinase: pnk (CR44_05965).
  Tetrahydrofolate <=> THF-L-glutamate. ATP + Tetrahydrofolate + L-Glutamate <=> ADP + Orthophosphate + THF-L-glutamate (R00942, EC 6.3.2.17). Catalysed by dihydrofolate synthase / folylpolyglutamate synthase: CR44_03685.
  UDP-glucuronate <=> UDP-D-galacturonate (R01385, EC 5.1.3.6). Catalysed by UDP-glucuronate 4-epimerase: CR44_06875.
  4-Amino-5-hydroxymethyl-2-methylpyrimidine => 4-Amino-2-methyl-5-(phosphooxymethyl)pyrimidine. ATP + 4-Amino-5-hydroxymethyl-2-methylpyrimidine <=> ADP + 4-Amino-2-methyl-5-(phosphooxymethyl)pyrimidine (R03471, EC 2.7.1.49). Catalysed by hydroxymethylpyrimidine/phosphomethylpyrimidine kinase: CR44_04875.
  L-Methionine => S-Adenosyl-L-methionine. Orthophosphate + Diphosphate + S-Adenosyl-L-methionine <=> ATP + L-Methionine + H2O (R00177, EC 2.5.1.6). Catalysed by S-adenosylmethionine synthetase: CR44_03615.
  L-Cysteine => [Enzyme]-S-sulfanylcysteine. [Enzyme]-cysteine + L-Cysteine <=> [Enzyme]-S-sulfanylcysteine + L-Alanine (R07460, EC 2.8.1.7). Catalysed by cysteine desulfurase: CR44_08370.
  THF-polyglutamate <=> THF-polyglutamate. ATP + THF-polyglutamate(n) + L-Glutamate <=> ADP + Orthophosphate + THF-polyglutamate(n+1) (R04241, EC 6.3.2.17). Catalysed by dihydrofolate synthase / folylpolyglutamate synthase: CR44_03685.

[Other genes on the map]
  CR44_07435: 2-amino-4-hydroxy-6-hydroxymethyldihydropteridine pyrophosphokinase [K00950; EC 2.7.6.3]

[Modules complete in this genome]
  Adenine ribonucleotide biosynthesis, IMP => ADP,ATP (M00049)
  Pyrimidine ribonucleotide biosynthesis, UMP => UDP/UTP,CDP/CTP (M00052)
  Coenzyme A biosynthesis, pantothenate => CoA (M00120)
  Heme biosynthesis, plants and bacteria, glutamate => heme (M00121)
  Biotin biosynthesis, pimeloyl-ACP/CoA => biotin (M00123)
  Pimeloyl-ACP biosynthesis, BioC-BioH pathway, malonyl-ACP => pimeloyl-ACP (M00572)
  Molybdenum cofactor biosynthesis, GTP => molybdenum cofactor (M00880)
  Menaquinone biosynthesis, modified futalosine pathway (M00931)
